UTI89 (PaulineGHG/aucomana): glycogen degradation II
Organism: an organism or community that the file does not name
5 reactions and 11 genes.

- D-glucopyranose + ATP → D-glucopyranose 6-phosphate + ADP + H+ in the cytosol. glucokinase, encoded by (UTI89_C3652) or (UTI89_C0670) or (UTI89_C2720) or (UTI89_C1392) or (UTI89_C1247) or (UTI89_C1781) or (UTI89_C1393).
- α-D-glucopyranose 1-phosphate ⇌ D-glucopyranose 6-phosphate in the cytosol. phosphoglucomutase, encoded by UTI89_C0693.
- a glycogen + phosphate → an α-limit dextrin + α-D-glucopyranose 1-phosphate in the cytosol. maltodextrin phosphorylase, encoded by (UTI89_C3937) or (UTI89_C3918).
- an α-limit dextrin → a debranched α-limit dextrin in the cytosol. 4-alpha-glucanotransferase, encoded by UTI89_C3917.
- a debranched α-limit dextrin + phosphate → α-D-glucopyranose 1-phosphate in the cytosol. maltodextrin phosphorylase, encoded by (UTI89_C3918) or (UTI89_C3937).